Benzoate degradation in Desulfitobacterium hafniense (strain Y51)
Subsystem of Path2Models BMID000000140969, a genome-scale metabolic model of Desulfitobacterium hafniense (strain Y51). It holds 6 reactions and 15 genes.
The model assigns no subsystems; reactions are grouped by the KEGG pathway of their KEGG reaction, so a group may be only a fragment of its pathway. Arrows are two-way because the pipeline did not curate directions.

- CoA + acetoacetyl-CoA(4-) ⇌ 2 acetyl-CoA(4-) in the intracellular. Acetyl-CoA:acetyl-CoA C-acetyltransferase (EC 2.3.1.16, 2.3.1.9), encoded by DSY0632 or DSY0639 or DSY1567 or DSY1710 or DSY2402 or DSY3302.
- CoA + 3-oxoadipyl-CoA(5-) ⇌ acetyl-CoA(4-) + succinyl-CoA(5-) in the intracellular. Succinyl-CoA:acetyl-CoA C-acyltransferase (EC 2.3.1.-, 2.3.1.16, 2.3.1.174), encoded by DSY3368.
- H(+) + NADH(2-) + acetyl-CoA(4-) ⇌ CoA + acetaldehyde + NAD(+) in the intracellular. acetaldehyde:NAD+ oxidoreductase (CoA-acetylating) (EC 1.2.1.10), encoded by DSY0406 or DSY4993.
- pyruvate + acetaldehyde ⇌ 4-hydroxy-2-oxopentanoate in the intracellular. 4-hydroxy-2-oxopentanoate pyruvate-lyase (acetaldehyde-forming) (EC 4.1.3.39), encoded by DSY3306.
- H(+) + acetoacetyl-CoA(4-) + NADPH ⇌ (S)-3-hydroxybutanoyl-CoA(4-) + NADP(+) in the intracellular. (S)-3-Hydroxybutanoyl-CoA:NADP+ oxidoreductase (EC 1.1.1.157, 1.1.1.35), encoded by DSY1566 or DSY1717 or DSY2491 or DSY3369.
- H2O + crotonoyl-CoA(4-) ⇌ (S)-3-hydroxybutanoyl-CoA(4-) in the intracellular. (S)-3-Hydroxybutanoyl-CoA hydro-lyase (EC 4.2.1.-, 4.2.1.116, 4.2.1.17, 4.2.1.55), encoded by DSY1709.